One subsystem of 638849.22 (emmamglass/ProbioticsAndWomensHealth), a genome-scale metabolic model of Pyramidobacter piscolens: 20 reactions and 39 genes.
The model file names no subsystems; reactions are grouped by the subsystem or pathway that their identifiers have in BiGG, VMH, KEGG or MetaCyc, so a group may be only a fragment of its pathway.
Identifiers like cpor:BED41_15730 are KEGG genes, often of other species, which seem to stand in for this genome's matching genes.

1. Rxn0-5234.M.Chlamyexp.L-Allo-Threonine, EC 4.1.2.48, 4.1.2.49, 4.1.2.5
   L-Allothreonine ⇌ Glycine + Acetaldehyde  (cytosol)
   Genes: cpor:BED41_15730 or sbr:SY1_01480

2. Threonine Aldolase, EC 4.1.2.5
   L-Threonine ⇌ Glycine + Acetaldehyde  (cytosol)
   Genes: cpor:BED41_15730 or sbr:SY1_01480

3. Glycine-Cleavage Complex (Lipoylprotein), Mitochondrial, EC 1.4.4.2
   Lipoylprotein + Glycine + H+ ⇌ S-Aminomethyldihydrolipoylprotein + CO2  (cytosol)
   Genes: sbr:SY1_02240 or amo:Anamo_1901 or sbr:SY1_02230 or amo:Anamo_1488 or dov:DSCO28_04600 or amo:Anamo_0134 or has:Halsa_0793 or aco:Amico_1582

4. S-Aminomethyldihydrolipoylprotein:(6S)-Tetrahydrofolate Aminomethyltransferase (Ammonia-Forming), EC 2.1.2.10
   Tetrahydrofolate + S-Aminomethyldihydrolipoylprotein ⇌ NH3 + 5-10-Methylenetetrahydrofolate + Dihydrolipolprotein  (cytosol)
   Genes: aco:Amico_1579

5. 5,10-Methylenetetrahydrofolate:glycine hydroxymethyltransferase, EC 2.1.2.1
   L-Serine + Tetrahydrofolate ⇌ H2O + Glycine + 5-10-Methylenetetrahydrofolate  (cytosol)
   Genes: tmr:Tmar_0757 or sbr:SY1_01910

6. Acetyl-Coa:Glycine C-Acetyltransferase, EC 2.3.1.29
   Acetyl-CoA + Glycine ⇌ L-2-Amino-acetoacetate + CoA  (cytosol)
   Genes: sbr:SY1_00280

7. L-Threonine:NAD+ oxidoreductase, EC 1.1.1.103
   NAD + L-Threonine ⇌ NADH + H+ + L-2-Amino-acetoacetate  (cytosol)
   Genes: fek:C1H87_02770

8. dihydrolipoylprotein:NAD+ oxidoreductase, EC 1.8.1.4
   Dihydrolipolprotein + NAD ⇌ NADH + H+ + Lipoylprotein  (cytosol)
   Genes: ppsy:AOC04_22970 or aco:Amico_1583 or aco:Amico_1584 or cpro:CPRO_23370

9. Phosphoglycerate Dehydrogenase, EC 1.1.1.95
   NAD + 3-Phosphoglycerate ⇌ NADH + H+ + 3-Phosphonooxypyruvate  (cytosol)
   Genes: gfe:Gferi_09710 or pros:CHL67_04705

10. Creatine amidinohydrolase, EC 3.5.3.3
   Creatine + H2O → Urea + Sarcosine  (cytosol)
   Genes: mamo:A6B35_32655 or rbg:BG454_11820

11. SARCOX-RXN, EC 1.5.3.1
   H2O + O2 + Sarcosine → Formaldehyde + H2O2 + Glycine  (cytosol)
   Genes: ctc:CTC_02435

12. O-Phospho-L-homoserine phospho-lyase (adding water), EC 4.2.3.1, 4.2.99.2
   O-Phospho-L-homoserine + H2O → Phosphate + L-Threonine  (cytosol)
   Genes: cpor:BED41_09160 or gfe:Gferi_14850 or sbr:SY1_23320

13. R09800, EC 3.5.4.44
   Ectoine + H2O ⇌ (2S)-2-acetamido-4-aminobutanoate  (cytosol)
   Genes: bco:Bcell_3360

14. N2-acetyl-L-2,4-diaminobutanoate amidohydrolase, EC 3.5.1.-, 3.5.1.125
   (2S)-2-acetamido-4-aminobutanoate + H2O ⇌ L-2,4-Diaminobutyrate + Acetate  (cytosol)
   Genes: hoe:IMCC20628_03271 or daa:AKL17_0185

15. D-Serine Ammonia-Lyase, EC 4.3.1.18
   D-Serine → NH3 + Pyruvate  (cytosol)
   Genes: sera:Ser39006_021370

16. L-O-Phosphoserine phosphohydrolase, EC 3.1.3.3
   phosphoserine + H2O → Phosphate + L-Serine  (cytosol)
   Genes: sbr:SY1_15330

17. L-Serine Ammonia-Lyase, EC 4.2.1.13, 4.3.1.17, 4.3.1.19
   L-Serine → NH3 + Pyruvate  (cytosol)
   Genes: aco:Amico_0078 or amo:Anamo_1623 or tai:Taci_0266

18. Cdp-Diacylglycerol:L-Serine 3-Phosphatidyltransferase, EC 2.7.8.8
   L-Serine + CDP-diacylglycerol ⇌ CMP + H+ + ps_BS  (cytosol)
   Genes: aco:Amico_0254

19. Aspartate Kinase, EC 2.7.2.4
   ATP + L-Aspartate ⇌ ADP + 4-Phospho-L-aspartate  (cytosol)
   Genes: minf:MESINF_0044

20. Aspartate-Semialdehyde Dehydrogenase, EC 1.2.1.11
   4-Phospho-L-aspartate + NADPH + H+ ⇌ L-Aspartate4-semialdehyde + NADP + Phosphate  (cytosol)
   Genes: aco:Amico_0010 or kci:CKCE_0405

Genes: cpor:BED41_15730, sbr:SY1_01480, gfe:Gferi_09710, pros:CHL67_04705, mamo:A6B35_32655, rbg:BG454_11820, aco:Amico_0010, kci:CKCE_0405, hoe:IMCC20628_03271, daa:AKL17_0185, cpor:BED41_09160, gfe:Gferi_14850, sbr:SY1_23320, ctc:CTC_02435, sbr:SY1_02240, amo:Anamo_1901, sbr:SY1_02230, amo:Anamo_1488, dov:DSCO28_04600, amo:Anamo_0134, has:Halsa_0793, aco:Amico_1582, sbr:SY1_00280, tmr:Tmar_0757, sbr:SY1_01910, aco:Amico_0078, amo:Anamo_1623, tai:Taci_0266, bco:Bcell_3360, sera:Ser39006_021370, ppsy:AOC04_22970, aco:Amico_1583, aco:Amico_1584, cpro:CPRO_23370, aco:Amico_0254, sbr:SY1_15330, fek:C1H87_02770, aco:Amico_1579, minf:MESINF_0044

Subsystem: Glycine, serine and threonine metabolism